blankName (saracardoso/Metabolic_Models): Tyrosine metabolism
Organism: Homo sapiens
53 reactions and 40 genes.

reaction | equation | compartment | EC | gene rule | PMID
MAR04681 | H+ + phenylalanine => CO2 + phenethylamine | cytosol | 4.1.1.28 | DDC | -
MAR04682 | H2O + O2 + phenethylamine => H+ + H2O2 + NH3 + phenylacetaldehyde | cytosol | 1.4.3.4, 1.4.3.21 | AOC1 or MAOB or AOC3 or AOC2 or MAOA | - Closed in the default model.
MAR04683 | H2O + NAD+ + phenylacetaldehyde => 2 H+ + NADH + phenylacetate | cytosol | 1.2.1.5, 1.2.1.39 | ALDH3B1 or ALDH3A1 or ALDH3B2 or ALDH1A3 | 15230339 Closed in the default model.
MAR04686 | 2 H+ + NADPH + phenylacetate => H2O + NADP+ + phenylacetaldehyde | cytosol | 1.2.1.5 | ALDH3B1 or ALDH3A1 or ALDH3B2 or ALDH1A3 | 17379813, 18621017 Closed in the default model.
Formation of Tyraminium | H+ + NADPH + O2 + phenethylamine => H2O + NADP+ + tyramine | cytosol | - | - | 23683503
MAR08535 | PAPS + tyramine => H+ + PAP + tyramine-O-sulfate | cytosol | 2.8.2.1 | SULT1A1 or SULT1A2 or SULT1A4 or SULT1A3 | - Closed in the default model.
Formation of Dopamine | H+ + NADPH + O2 + tyramine => dopamine + H2O + NADP+ | cytosol | - | - | 23683503 Closed in the default model.
MAR07689 | dopamine + PAPS => dopamine-3-O-sulfate + H+ + PAP | cytosol | 2.8.2.1 | SULT1A1 or SULT1A2 or SULT1A4 or SULT1A3 | -
Dopamine 4-O-Sulfotransferase | dopamine + PAPS => H+ + PAP + Dopamine 4-O-Sulphate | cytosol | 2.8.2.1 | SULT1A1 or SULT1A3 | 23683503
Dopamine 4-O-Glucuronidation | dopamine + UDP-glucuronate => H+ + UDP + Dopamine-4-O-Glucuronide | cytosol | 2.4.1.17 | (CHPF and CHSY1) or CSGALNACT1 or CSGALNACT2 or CHSY3 | 19116261
Dopamine 3-O-Glucuronidation | dopamine + UDP-glucuronate => H+ + UDP + Dopamine-3-O-Glucuronide | cytosol | 2.4.1.17 | (CHPF and CHSY1) or CSGALNACT1 or CSGALNACT2 or CHSY3 | 23683503
Tyrosinase: Dopamine Oxidation | 2 dopamine + O2 => 2 dopamine-O-quinone + 2 H2O | cytosol | 1.14.18.1 | TYR | 10563835
Dopamine-O-Quinone Cysteine Addition | cysteine + dopamine-O-quinone => 5-S-Cysteinyldopamine | cytosol | - | - | 9952424 Closed in the default model.
MAR04702 | homogentisate + NADPH + O2 => CO2 + gentisate aldehyde + H2O + NADP+ | cytosol | 4.1.1.- | - | -
MAR04703 | gentisate aldehyde + H2O + NAD+ => 2,5-dihydroxybenzoate + 2 H+ + NADH | cytosol | 1.2.1.29 | AOX1 | 11569919, 16143537
MAR04704 | gentisate aldehyde + H2O + O2 => 2,5-dihydroxybenzoate + H+ + H2O2 | cytosol | 1.2.3.1 | AOX1 | 11569919, 16143537 Closed in the default model.
MAR07701 | H+ + NADPH + O2 => H2O2 + NADP+ | cytosol | 1.11.1.-, 1.6.3.1 | DUOX1 or DUOX2 | - Closed in the default model.
MAR08094 | noradrenaline + PAPS => H+ + norepinephrine sulfate + PAP | cytosol | - | SULT1A3 | -
MAR08529 | H2O + methylamine + O2 => formaldehyde + H+ + H2O2 + NH3 | cytosol | 1.4.3.6, 1.4.3.21, 1.4.3.22 | AOC1 or AOC3 or AOC2 | - Closed in the default model.
MAR03935 | formaldehyde + GSH <=> hydroxymethylglutathione | cytosol | 4.4.1.22 | HMGCL | -
MAR08530 | formaldehyde + GSH + NAD+ => formylglutathione + H+ + NADH | cytosol | 1.1.1.1 | ADHFE1 or ADH6 or ADH1A or ADH7 or ADH1B or ADH5 or ADH4 or ADH1C | - Closed in the default model.
MAR08534 | PAPS + triiodothyronine => 3,5,3-triiodothyronine-4-sulfate + H+ + PAP | cytosol | 2.8.2.1 | SULT1A1 or SULT1A2 or SULT1A4 or SULT1A3 | - Closed in the default model.
MAR08537 | O2 + tetrahydrobiopterin + tyrosine => 4alpha-hydroxytetrahydrobiopterin + L-dopa | cytosol | 1.14.16.2 | TH | - Closed in the default model.
MAR08542 | 2 L-dopa + O2 => 2 H2O + 2 L-dopaquinone | cytosol | 1.14.18.1 | TYR | -
MAR08541 | O2 + 2 tyrosine => 2 L-dopa | cytosol | 1.14.18.1 | TYR | - Closed in the default model.
Methylamine Oxidase | H2O + methylamine + O2 => formaldehyde + H2O2 + NH4+ | cytosol | 1.4.3.6 | AOC1 or AOC3 or AOC2 | 11136547, 14715500, 9131641 Closed in the default model.
Acetylation of Tyrosine | acetyl-CoA + tyrosine => CoA + H+ + N-Acetyl-Tyrosine | mitochondria | 2.3.1.1 | - | 7705801, 2507878, 11005799 Closed in the default model.
Alternative Route for Formation of Succinylacetone, from Fumarylacetoacetate | fumarylacetoacetate + H+ + NADH => NAD+ + Succinyl-Acetoacetate | cytosol | - | - | 270706, 8790725, 12052898, 16448836, 7246125, 8776026
Alternative Route for Formation of Succinylacetone, from Succinyl-Acetoacetate | H+ + Succinyl-Acetoacetate => CO2 + Succinylacetone | cytosol | - | - | 270706, 8790725, 12052898, 16448836, 7246125, 8776026
Alternative Route for Formation of Succinylacetone, from Maleylacetoacetate | 4-maleylacetoacetate + H+ + NADH => NAD+ + Succinyl-Acetoacetate | cytosol | - | - | 270706, 8790725, 12052898, 16448836, 7246125, 8776026 Closed in the default model.
Formation of Vanilpyruvic Acid from Vanilalanine | 3-O-methyldopa + AKG => glutamate + Vanilpyruvic Acid | cytosol | 2.6.1.2 | GPT2 or GPT | - Closed in the default model.
Formation of Vanil-Lactate | H+ + NADH + Vanilpyruvic Acid => NAD+ + Vanil-Lactate | cytosol | - | - | - Closed in the default model.
Acetylation of 3-Methoxy-Tyrosine | acetyl-CoA + 3-O-methyldopa => CoA + H+ + N-Acetylvanilalanine | mitochondria | - | - | - Closed in the default model.
3, 4-Dihydroxyphenylethanol:NADP+ Reductase | 3,4-dihydroxyphenylacetaldehyde + H+ + NADPH => NADP+ + 3,4-Dihydroxyphenylethanol | cytosol | 1.1.1.2 | AKR1A1 | 10797558
Gamma-Glutamyltransferase | H2O + 5-S-glutathionyl-L-dopa <=> glutamate + 5-S-Cysteinylglycine Dopa | extracellular | 2.3.2.2 | GGT5 | 9195564
Cysteinylglycine Dipeptidase | H2O + 5-S-Cysteinylglycine Dopa => glycine + 5-S-cysteinyldopa | extracellular | - | - | 9195564 Closed in the default model.
MAR04685 | H2O + NAD+ + phenylacetaldehyde => 2 H+ + NADH + phenylacetate | mitochondria | 1.2.1.5, 1.2.1.39 | ALDH3B1 or ALDH3A1 or ALDH3B2 or ALDH1A3 | 15230339 Closed in the default model.
MAR04687 | 2 H+ + NADPH + phenylacetate => H2O + NADP+ + phenylacetaldehyde | mitochondria | 1.2.1.5 | ALDH3B1 or ALDH3A1 or ALDH3B2 or ALDH1A3 | 17379813, 18621017 Closed in the default model.
MAR06988 | 2 H+ + H2O2 + 2 iodide => 2 H2O + iodine | cytosol | 1.11.1.8 | TPO | -
MAR08543 | 3-iodo-L-tyrosine + iodine => 3,5-diiodo-L-tyrosine + H+ + iodide | cytosol | 1.11.1.8 | TPO | -
MAR08544 | iodine + tyrosine => 3-iodo-L-tyrosine + H+ + iodide | cytosol | 1.11.1.8 | TPO | -
MAR08533 | 2 2-carboxy-2,3-dihydro-5,6-dihydroxyindole + O2 => 2 H2O + 2 L-dopachrome | cytosol | 1.14.18.1 | TYR | - Closed in the default model.
MAR09733 | H+ + L-dopachrome => CO2 + 5,6-dihydroxyindole | cytosol | - | - | - Closed in the default model.
MAR09734 | O2 + 2 5,6-dihydroxyindole => 2 H2O + 2 indole-5,6-quinone | cytosol | 1.14.18.1 | TYR | - Closed in the default model.
MAR08540 | 5,6-dihydroxyindole-2-carboxylate + O2 + indole-5,6-quinone => H2O + eumelanin | cytosol | - | - | - Closed in the default model.
RE3198C | H+ + L-dopachrome + NADH => 2-carboxy-2,3-dihydro-5,6-dihydroxyindole + NAD+ | cytosol | - | - | 11744399 Closed in the default model.
L-Dopachrome Decarboxylation | H+ + L-dopachrome => CO2 + dopaminochrome | cytosol | - | - | 23683503 Closed in the default model.
2, 3-Dihydro-1H-Indole-5, 6-Dione Tautomerization | 2,3-Dihydro-1H-Indole-5,6-Dione <=> dopaminochrome | cytosol | - | - | -
Tyrosinase: 5, 6-Dihydroxyindole Oxygen Oxidoreductase | 2 dopaminochrome + O2 => 2 H2O + 2 indole-5,6-quinone | cytosol | 1.14.18.1 | TYR | 24548101 Closed in the default model.
Leukoaminochrome Autoxidation | leukoaminochrome + O2 => H2O2 + 2,3-Dihydro-1H-Indole-5,6-Dione | cytosol | - | - | 22966478 Closed in the default model.
Dt-Diaphorase: NADP Quinone Oxireductase | H+ + NADPH + 2,3-Dihydro-1H-Indole-5,6-Dione => leukoaminochrome + NADP+ | cytosol | - | NQO1 | 22966478
Dt-Diaphorase: NAD Quinone Oxireductase | H+ + NADH + 2,3-Dihydro-1H-Indole-5,6-Dione => leukoaminochrome + NAD+ | cytosol | - | NQO1 | 22966478
2, 3-Dihydro-1H-Indole-5, 6-Dione Glutathione Conjugation | GSH + 2,3-Dihydro-1H-Indole-5,6-Dione => 4-S-Glutathionyl-5,6-Dihydroxyindoline | cytosol | 2.5.1.18 | GSTM2 | 24548101 Closed in the default model.

Genes: HMGCL, DDC, AOC1, MAOB, AOC3, AOC2, MAOA, ALDH3B1, ALDH3A1, ALDH3B2, ALDH1A3, AOX1, TPO, SULT1A1, SULT1A2, SULT1A4, SULT1A3, DUOX1, DUOX2, ADHFE1, ADH6, ADH1A, ADH7, ADH1B, ADH5, ADH4, ADH1C, TYR, TH, GPT2, GPT, CHPF, CHSY1, CSGALNACT1, CSGALNACT2, CHSY3, AKR1A1, GGT5, NQO1, GSTM2